One subsystem of BV (cumbof/muODE), a genome-scale metabolic model of an organism or community that the file does not name: 6 reactions and 4 genes.

reaction | equation | compartment | EC | gene rule | PMID
acetyl-CoA:L-serine O-acetyltransferase | Acetyl-CoA + L-Serine -> CoA + O-Acetyl-L-serine | cytosol | 2.3.1.30 | CP000139_1_1106 | -
O3-acetyl-L-serine:hydrogen-sulfide 2-amino-2-carboxyethyltransferase | O-Acetyl-L-serine + H2S -> Acetate + L-Cysteine | cytosol | 2.5.1.47 | CP000139_1_415 | -
O3-Acetyl-L-serine acetate-lyase (adding hydrogen sulfide) | O-Acetyl-L-serine + H2S2O3 <-> H+ + Acetate + S-sulfocysteine | cytosol | 2.5.1.47 | CP000139_1_415 | -
cysteine synthase (Selenide) | O-Acetyl-L-serine + Selenide <-> H+ + Acetate + L-Selenocysteine | cytosol | 2.5.1.47 | CP000139_1_415 | -
O3-Acetyl-L-serine acetate-lyase (adding hydrogen sulfide) | O-Acetyl-L-serine + Selenide -> H+ + Acetate + Selenocysteine | cytosol | 2.5.1.47 | CP000139_1_415 | -
O3-acetyl-L-serine:thiosulfate 2-amino-2-carboxyethyltransferase (reducing, L-cysteine-forming) | O-Acetyl-L-serine + H2S2O3 + trdrd -> H+ + Acetate + L-Cysteine + Sulfite + trdox | cytosol | 2.5.1.49 | CP000139_1_2738 or CP000139_1_415 or CP000139_1_784 | -

Subsystem: L-cysteine biosynthesis I